8209 (SBRG/Pseudomonas_putida_GEMs): Reactions with no subsystem
Organism: an organism or community that the file does not name
46 reactions and 48 genes.

- 3'-Phosphoadenylylselenate + Reduced thioredoxin → 2 H+ + Adenosine 3',5'-bisphosphate + Selenite + Oxidized thioredoxin in the cytosol. phosphoadenylyl selenate reductase thioredoxin (EC 1.8.4.8), encoded by (PP_2328 and PP_5215) or (PP_2328 and PP_5069) or (PP_2328 and PP_0510).
- CoA + S Succinyldihydrolipoamide ⇌ Dihydrolipoamide + Succinyl-CoA in the cytosol. oxoglutarate dehydrogenase dihydrolipoamide S succinyltransferase reversible (EC 2.3.1.61), encoded by PP_4188.
- 0.000223 10-Formyltetrahydrofolate [cytosol] + 0.000223 [2Fe-2S] iron-sulfur cluster [cytosol] + 0.000223 [4Fe-4S] iron-sulfur cluster [cytosol] + 0.000223 5-Methyltetrahydrofolate [cytosol] + 0.000279 Acetyl-CoA [cytosol] + 0.598267 L-Alanine [cytosol] + 0.000223 S-Adenosyl-L-methionine [cytosol] + 0.354251 L-Arginine [cytosol] + 0.158931 L-Asparagine [cytosol] + 0.284685 L-Aspartate [cytosol] + 46.9189 ATP [cytosol] + 0.000223 Biotinyl 5 AMP [cytosol] + 0.004226 Calcium [cytosol] + 0.000223 Chorismate [cytosol] + 0.004226 Chloride [cytosol] + 0.000167 CoA [cytosol] + 0.002817 Co2+ [cytosol] + 0.159783 CTP [cytosol] + 0.002817 Copper [cytosol] + 0.055652 L-Cysteine [cytosol] + 0.010804 DATP [cytosol] + 0.01721 DCTP [cytosol] + 0.017423 DGTP [cytosol] + 0.010854 DTTP [cytosol] + 0.000223 FAD [cytosol] + 0.00634 Fe2+ [cytosol] + 0.00634 Iron (Fe3+) [cytosol] + 0.251507 L-Glutamine [cytosol] + 0.301809 L-Glutamate [cytosol] + 0.431309 Glycine [cytosol] + 0.210704 GTP [cytosol] + 41.3974 H2O [cytosol] + 0.000223 Heme O [cytosol] + 0.126289 L-Histidine [cytosol] + 0.244551 L-Isoleucine [cytosol] + 0.158509 Potassium [cytosol] + 0.628769 L-Leucine [cytosol] + 3e-06 Lipoate (protein bound) [cytosol] + 0.180336 L-Lysine [cytosol] + 3.1e-05 Malonyl CoA [cytosol] + 0.122008 L-Methionine [cytosol] + 0.007044 Magnesium [cytosol] + 0.000223 5,10-Methylenetetrahydrofolate [cytosol] + 0.002817 Molybdate [cytosol] + 0.012699 Two disacharide linked murein units, pentapeptide crosslinked tetrapeptide (A2pm->D-ala) (middle of chain) [compartment p] + 0.003522 Sodium [cytosol] + 0.001786 NAD+ [cytosol] + 4.4e-05 NADH [cytosol] + 0.000111 NADP+ [cytosol] + 0.000335 NADPH [cytosol] + 0.010567 Ammonium [cytosol] + 0.002817 Nickel [cytosol] + 0.00858 Phosphatidylethanolamine (dihexadecanoyl, n-C16:0) [cytosol] + 0.042623 Phosphatidylethanolamine (dihexadec-9enoyl, n-C16:1) [cytosol] + 0.002855 Phosphatidylethanolamine (dioctadecanoyl, n-C18:0) [cytosol] + 0.019426 Phosphatidylethanolamine (dioctadec-11-enoyl, n-C18:1) [cytosol] + 0.004743 Phosphatidylglycerol (dihexadecanoyl, n-C16:0) [cytosol] + 0.023561 Phosphatidylglycerol (dihexadec-9-enoyl, n-C16:1) [cytosol] + 0.001578 Phosphatidylglycerol (dioctadecanoyl, n-C18:0) [cytosol] + 0.010738 Phosphatidylglycerol (dioctadec-11-enoyl, n-C18:1) [cytosol] + 0.191038 L-Phenylalanine [cytosol] + 0.000223 Protoheme [cytosol] + 0.011635 Phospho 6 heptosyl 1 3 ethanolaminephosphate 2 phospho 4 heptosyl 1 5 kdo2 lipidA [cytosol] + 0.26328 L-Proline [cytosol] + 0.03327 Putrescine [cytosol] + 0.000223 Pyridoxal 5'-phosphate [cytosol] + 0.000223 Ubiquinol-8 [cytosol] + 0.000223 Riboflavin [cytosol] + 0.301274 L-Serine [cytosol] + 0.000223 Siroheme [cytosol] + 0.003522 Sulfate [cytosol] + 9.8e-05 Succinyl-CoA [cytosol] + 0.000223 5,6,7,8-Tetrahydrofolate [cytosol] + 0.256324 L-Threonine [cytosol] + 0.077592 L-Tryptophan [cytosol] + 0.135921 L-Tyrosine [cytosol] + 5.5e-05 Undecaprenyl diphosphate [cytosol] + 0.143215 UTP [cytosol] + 0.389034 L-Valine [cytosol] + 0.002817 Zinc [cytosol] → 46.7502 ADP [cytosol] + 46.7502 H+ [cytosol] + 46.7467 Phosphate [cytosol] + 0.73868 Diphosphate [cytosol]. Biomass P putida KT2440 aa DNA RNA ATP murein FA ions, no gene assigned.
- 0.000223 10-Formyltetrahydrofolate [cytosol] + 0.000223 [2Fe-2S] iron-sulfur cluster [cytosol] + 0.000223 [4Fe-4S] iron-sulfur cluster [cytosol] + 0.000223 5-Methyltetrahydrofolate [cytosol] + 0.000279 Acetyl-CoA [cytosol] + 0.000223 Adenosylcobalamin [cytosol] + 0.598267 L-Alanine [cytosol] + 0.000223 S-Adenosyl-L-methionine [cytosol] + 0.354251 L-Arginine [cytosol] + 0.158931 L-Asparagine [cytosol] + 0.284685 L-Aspartate [cytosol] + 46.9189 ATP [cytosol] + 0.000223 Bis-molybdopterin guanine dinucleotide [cytosol] + 0.000223 Biotinyl 5 AMP [cytosol] + 0.004226 Calcium [cytosol] + 0.000223 Chorismate [cytosol] + 0.004226 Chloride [cytosol] + 1.8e-05 Cardiolipin (tetratetradecanoyl, n-C14:0) [compartment p] + 0.000578 Cardiolipin (tetrahexadecanoyl, n-C16:0) [compartment p] + 0.002873 Cardiolipin (tetrahexadec-9-enoyl, n-C16:1) [compartment p] + 0.000192 Cardiolipin (tetraoctadecanoyl, n-C18:0) [compartment p] + 0.001309 Cardiolipin (tetraoctadec-11-enoyl, n-C18:1) [compartment p] + 0.000167 CoA [cytosol] + 0.002817 Co2+ [cytosol] + 0.00041 Cyclopropane phosphatidylethanolamine (dihexadec-9,10-cyclo-anoyl, n-C16:0 cyclo) [cytosol] + 0.000226 Cyclopropane phosphatidylglycerol (dihexadec-9,10-cyclo-anoyl, n-C16:0 cyclo) [cytosol] + 0.159783 CTP [cytosol] + 0.002817 Copper [cytosol] + 0.055652 L-Cysteine [cytosol] + 0.010804 DATP [cytosol] + 0.01721 DCTP [cytosol] + 0.017423 DGTP [cytosol] + 0.010854 DTTP [cytosol] + 0.000223 FAD [cytosol] + 0.00634 Fe2+ [cytosol] + 0.00634 Iron (Fe3+) [cytosol] + 0.251507 L-Glutamine [cytosol] + 0.301809 L-Glutamate [cytosol] + 0.431309 Glycine [cytosol] + 0.000223 Reduced glutathione [cytosol] + 0.210704 GTP [cytosol] + 41.3974 H2O [cytosol] + 0.000223 Heme O [cytosol] + 0.126289 L-Histidine [cytosol] + 0.244551 L-Isoleucine [cytosol] + 0.158509 Potassium [cytosol] + 0.628769 L-Leucine [cytosol] + 0.000223 Lipoate (protein bound) [cytosol] + 0.008696 Lipopolysacharide LPS from P putida KT2440 [extracellular space] + 0.180336 L-Lysine [cytosol] + 3.1e-05 Malonyl CoA [cytosol] + 0.122008 L-Methionine [cytosol] + 0.007044 Magnesium [cytosol] + 0.000223 5,10-Methylenetetrahydrofolate [cytosol] + 0.002817 Manganese [cytosol] + 0.002817 Molybdate [cytosol] + 0.000223 Molybdopterin guanine dinucleotide [cytosol] + 0.001979 Two linked disacharide tripeptide murein units (uncrosslinked, middle of chain) [compartment p] + 0.000326 Two disacharide linked murein units, tripeptide crosslinked tetrapeptide (A2pm->D-ala) (middle of chain) [compartment p] + 0.007917 Two linked disacharide tetrapeptide murein units (uncrosslinked, middle of chain) [compartment p] + 0.002941 Two disacharide linked murein units, tetrapeptide corsslinked tetrapeptide (A2pm->D-ala) (middle of chain) [compartment p] + 6.6e-05 Three disacharide linked murein units (tetrapeptide crosslinked tetrapeptide (A2pm->D-ala) & tetrapeptide corsslinked tetrapeptide (A2pm->D-ala)) (middle of chain) [compartment p] + 0.003522 Sodium [cytosol] + 0.001786 NAD+ [cytosol] + 4.4e-05 NADH [cytosol] + 0.000111 NADP+ [cytosol] + 0.000335 NADPH [cytosol] + 0.010567 Ammonium [cytosol] + 0.002817 Nickel [cytosol] + 0.000251 Phosphatidylethanolamine (ditetradecanoyl, n-C14:0) [cytosol] + 0.007882 Phosphatidylethanolamine (dihexadecanoyl, n-C16:0) [cytosol] + 0.039155 Phosphatidylethanolamine (dihexadec-9enoyl, n-C16:1) [cytosol] + 0.002622 Phosphatidylethanolamine (dioctadecanoyl, n-C18:0) [cytosol] + 0.017845 Phosphatidylethanolamine (dioctadec-11-enoyl, n-C18:1) [cytosol] + 0.000138 Phosphatidylglycerol (ditetradecanoyl, n-C14:0) [cytosol] + 0.004354 Phosphatidylglycerol (dihexadecanoyl, n-C16:0) [cytosol] + 0.021632 Phosphatidylglycerol (dihexadec-9-enoyl, n-C16:1) [cytosol] + 0.001449 Phosphatidylglycerol (dioctadecanoyl, n-C18:0) [cytosol] + 0.009859 Phosphatidylglycerol (dioctadec-11-enoyl, n-C18:1) [cytosol] + 0.191038 L-Phenylalanine [cytosol] + 0.000223 Protoheme [cytosol] + 0.000223 Reduced pyrroloquinoline-quinone [cytosol] + 0.26328 L-Proline [cytosol] + 0.03327 Putrescine [cytosol] + 0.000223 Pyridoxal 5'-phosphate [cytosol] + 0.000223 Pyoverdine P putida specific [extracellular space] + 0.000223 Ubiquinol-8 [cytosol] + 0.000223 Riboflavin [cytosol] + 0.301274 L-Serine [cytosol] + 0.000223 Siroheme [cytosol] + 0.003522 Sulfate [cytosol] + 9.8e-05 Succinyl-CoA [cytosol] + 0.000223 5,6,7,8-Tetrahydrofolate [cytosol] + 0.000223 Tetrahydromonapterin [cytosol] + 0.000223 Thiamine diphosphate [cytosol] + 0.256324 L-Threonine [cytosol] + 0.077592 L-Tryptophan [cytosol] + 0.135921 L-Tyrosine [cytosol] + 5.5e-05 Undecaprenyl diphosphate [cytosol] + 0.143215 UTP [cytosol] + 0.389034 L-Valine [cytosol] + 0.002817 Zinc [cytosol] → 46.7502 ADP [cytosol] + 46.7502 H+ [cytosol] + 46.7467 Phosphate [cytosol] + 0.73868 Diphosphate [cytosol]. Biomass P putida KT2440 aa DNA RNA ATP murein FA ions soluble, no gene assigned.
- Ethanol + Pyrroloquinoline-quinone → Acetaldehyde + Reduced pyrroloquinoline-quinone in the compartment p. alcohol dehydrogenase forward rxn ethanol acetaldehyde (EC 1.1.1.1), encoded by PP_2674.
- 2 Hydrogen peroxide → 2 H2O + O2 in the compartment p. catalase periplasm (EC 1.11.1.6), encoded by PP_0481 or PP_2887.
- 2 H+ + NADH + O2 + Precorrin 3 A → H2O + NAD+ + Precorrin 3B in the cytosol. Precorrin 3B synthase CobG, encoded by PP_4829.
- FAD + H2O + D-phenylalanine → FADH2 + Ammonium + Phenylpyruvate in the cytosol. D Amino acid dehydrogenase phe D (EC 1.4.99.1), encoded by PP_5270 or PP_2246.
- Dihydromonapterin + H+ + NADH → NAD+ + Tetrahydromonapterin in the cytosol. Dihydromonapterin reductase, encoded by nfnB [PP_2432].
- 3-Dehydroquinate ⇌ 3-Dehydroshikimate + H2O in the cytosol. 3 dehydroquinate dehydratase (EC 4.2.1.10), encoded by PP_2407.
- Protein disulfide isomerase II (oxidized) + 2 Reduced glutathione → Protein disulfide isomerase II (reduced) + Oxidized glutathione in the compartment p. DsbCglutathione thiotransferase, encoded by PP_1469.
- Fused thiol:disulfide interchange protein (oxidized) + Reduced thioredoxin → Fused thiol:disulfide interchange protein (reduced) + Oxidized thioredoxin in the cytosol. DsbD reductase, encoded by (PP_0561 and PP_5215) or (PP_0561 and PP_0510) or (PP_0561 and PP_5069) or (PP_4235 and PP_5215) or (PP_4235 and PP_0510) or (PP_4235 and PP_5069).
- Periplasmic disulfide isomerase/thiol-disulphide oxidase (oxidized) + 2 Reduced glutathione → Periplasmic disulfide isomerase/thiol-disulphide oxidase (reduced) + Oxidized glutathione in the compartment p. DsbGglutathione thiotransferase, encoded by PP_4237.
- (S)-3-Hydroxybutanoyl-CoA ⇌ (R)-3-Hydroxybutyryl-CoA in the cytosol. 3 hydroxyacyl CoA dehydratase 3 hydroxybutanoyl CoA (EC 5.1.2.3), encoded by PP_2136.
- (R)-3-Hydroxybutyryl-CoA + H2O → (R)-3-Hydroxybutanoate + CoA + H+ in the cytosol. R hydroxy acyl CoA thioesterase C40, encoded by PP_4762.
- FMN + H+ + NADPH ⇌ Reduced FMN + NADP+ in the cytosol. FMN reductase, encoded by PP_1638.
- H+ + Bicarbonate ⇌ Carbonic acid in the cytosol. carboxylic acid dissociation, encoded by PP_s0001.
- 3-Hydroxypentoyl-CoA + NAD+ → 3-Ocopentanoyl-CoA + H+ + NADH in the cytosol. 3 hydroxyacyl CoA dehydrogenase 3 oxovaleryl CoA (EC 1.1.1.35), encoded by PP_2214 or PP_2136.
- 3-Ocopentanoyl-CoA + CoA → Acetyl-CoA + Propanoyl-CoA in the cytosol. acetyl CoA C acyltransferase 3 oxovaleryl CoA (EC 2.3.1.16), encoded by PP_2137 or PP_2215.
- Acetyl-CoA + Methionine sulfoximine → N Acetylmethionine sulfoximine + CoA + H+ in the cytosol. L_Aminoacid acyltransferase, encoded by PP_4846.
- 5-Hydroxyisourate + H2O ⇌ 5-Hydroxy-2-oxo-4-ureido-2,5-dihydro-1H-imidazole-5-carboxylate in the cytosol. hydroxyisourate hydrolase, encoded by PP_4285.
- 3-Oxohexanoyl-CoA + CoA → Acetyl-CoA + Butanoyl-CoA in the cytosol. 3 ketoacyl CoA thiolase (EC 2.3.1.16), encoded by PP_2137 or PP_2215.
- 3-Oxooctanoyl-CoA + CoA → Acetyl-CoA + Hexanoyl-CoA (n-C6:0CoA) in the cytosol. 3 ketoacyl CoA thiolase (EC 2.3.1.16), encoded by PP_2137 or PP_2215.
- 3-Oxodecanoyl-CoA + CoA → Acetyl-CoA + Octanoyl-CoA (n-C8:0CoA) in the cytosol. 3 ketoacyl CoA thiolase (EC 2.3.1.16), encoded by PP_2137 or PP_2215.
- 3-Oxododecanoyl-CoA + CoA → Acetyl-CoA + Decanoyl-CoA (n-C10:0CoA) in the cytosol. 3 ketoacyl CoA thiolase (EC 2.3.1.16), encoded by PP_2137 or PP_2215.
- 3-Oxotetradecanoyl-CoA + CoA → Acetyl-CoA + Dodecanoyl-CoA (n-C12:0CoA) in the cytosol. 3 ketoacyl CoA thiolase (EC 2.3.1.16), encoded by PP_2137 or PP_2215.
- 3-Oxohexadecanoyl-CoA + CoA → Acetyl-CoA + Tetradecanoyl-CoA (n-C14:0CoA) in the cytosol. 3 ketoacyl CoA thiolase (EC 2.3.1.16), encoded by PP_2137 or PP_2215.
- H2O + L-Leucine + NAD+ ⇌ 4-Methyl-2-oxopentanoate + H+ + NADH + Ammonium in the cytosol. leucine dehydrogenase (EC 1.4.1.9), encoded by PP_4617.
- ATP + Maltose → ADP + H+ + Alpha-maltose 1-phosphate in the cytosol. maltokinase, encoded by PP_4059.
- Hydrogen peroxide + H+ + NADH → 2 H2O + NAD+ in the cytosol. NADH peroxidase (EC 1.11.1.1), encoded by PP_2439 and PP_2440.
- 2-Hydroxy-2,4-pentadienoate + H2O → 4 Hydroxy 2 oxovalerate in the cytosol. 2 oxopent 4 enoate hydratase m xylene (EC 4.2.1.80), encoded by pWW0_094.
- 4 Hydroxy 2 oxovalerate → Acetaldehyde + Pyruvate in the cytosol. 4 hydroxy 2 oxopentanoate aldolase m xylene, encoded by pWW0_092.
- L-Allo-threonine ⇌ Acetaldehyde + Glycine in the cytosol. L allo Threonine Aldolase (EC 4.1.2.5), encoded by PP_0321.
- Acetyl-ACP + Malonate → Acetate + Malonyl-[acyl-carrier protein] in the cytosol. Malonyl-ACP transferase (EC 2.3.1.187), encoded by KPN_01563.
- ATP + CoA + Phenylacetic acid → AMP + Phenylacetyl-CoA + Diphosphate in the cytosol. Phenylacetate---CoA ligase, encoded by 12633_02750.
- Formaldehyde + Reduced glutathione → S-(hydroxymethyl)glutathione(1-) in the cytosol. S-(hydroxymethyl)glutathione synthase Methane metabolism EC:4.4.1.22, encoded by 12633_03905.
- S-(hydroxymethyl)glutathione(1-) + NAD+ → S-Formylglutathione + H+ + NADH in the cytosol. S-(hydroxymethyl)glutathione dehydrogenase Methane metabolism EC:1.1.1.284, encoded by 12633_01186.
- Cyanide ion + Thiosulfate → Sulfite + Thiocyanate in the cytosol. Sulfurtransferase (thiosulfate), encoded by 12633_00434 or 12633_02522 or 12633_05174.
- 4-carboxylatomethylenebut-2-en-4-olide + H2O → H+ + Maleylacetate in the cytosol. CARBOXYMETHYLENEBUTENOLIDASE-RXN, encoded by 31800_02958.
- Phosphorylase-limit dextrin (glycogenin-1,6{4[1,4-Glc], 4[1,4-Glc]}) → Glycogenin-G7G1 in the cytosol. Amylo-1,6-glucosidase, 4-alpha-glucanotransferase EC:2.4.1.25, encoded by 12633_03649.
- 3-Amino-2-oxopropyl phosphate + 1-deoxy-D-xylulose 5-phosphate → 2 H2O + H+ + Pyridoxine 5'-phosphate + Phosphate in the cytosol. Pyrodoxine-5-phosphate synthase c, encoded by 12633_04384.
- Indole + L-Serine → H2O + L-Tryptophan in the cytosol. Tryptophan synthase, encoded by 12633_00074.
- 3'-Phosphoadenylylselenate + Glutaredoxin (reduced) → Glutaredoxin (oxidized) + 2 H+ + Adenosine 3',5'-bisphosphate + Selenite in the cytosol. phosphoadenylyl selenate reductase glutaredoxin (EC 1.8.4.8), encoded by PP_2328 and PP_5054.
- Glutaredoxin (oxidized) + 2 Reduced glutathione → Glutaredoxin (reduced) + Oxidized glutathione in the cytosol. glutaredoxin reductase (EC 1.8.4.2), encoded by PP_5054.
- L-Glutamate + H2O + NAD+ ⇌ 2-Oxoglutarate + H+ + NADH + Ammonium in the cytosol. glutamate dehydrogenase NAD (EC 1.4.1.2), encoded by PP_2080.
- L-Arogenate + 2-Oxoglutarate ⇌ L-Glutamate + H+ + Prephenate in the cytosol. prephenate transaminase (EC 2.6.1.57), encoded by PP_3590 or PP_1972.

Genes: PP_2328, PP_5215, PP_5069, PP_0510, PP_5054, PP_4188, PP_2674, PP_0481, PP_2887, PP_4829, PP_5270, PP_2246, nfnB, PP_2407, PP_1469, PP_0561, PP_4235, PP_4237, PP_2136, PP_1638, PP_2080, PP_s0001, PP_2214, PP_4285, pWW0_092, PP_2137, PP_2215, PP_4617, PP_4059, PP_2439, PP_2440, pWW0_094, PP_3590, PP_1972, PP_4762, PP_0321, PP_4846, KPN_01563, 12633_02750, 12633_03905, 12633_00434, 12633_02522, 12633_05174, 31800_02958, 12633_01186, 12633_03649, 12633_04384, 12633_00074